Transport, periplasmatic in Escherichia coli TW10509 (part 1 of 6)
Subsystem of AGORA2 Escherichia coli TW10509, a genome-scale metabolic model of Escherichia coli TW10509, version 2.01. It holds 1148 reactions.

1. 1,5-Diaminopentane diffusion extracellular to periplasm (15DAPtex)
   1,5-Diaminopentane [extracellular space] <-> 1,5-Diaminopentane [periplasm]

2. Lysine/Cadaverine antiporter, periplasmatic (CADVtpp)
   1,5-Diaminopentane [cytosol] + H+ [periplasm] + L-lysine [periplasm] <-> 1,5-Diaminopentane [periplasm] + H+ [cytosol] + L-lysine [cytosol]

3. L-lysine reversible transport via proton symport, periplasmatic (LYSt2rpp)
   H+ [periplasm] + L-lysine [periplasm] <-> H+ [cytosol] + L-lysine [cytosol]

4. L-lysine transport out via proton antiport (cytoplasm to extracellular), periplasmatic (LYSt3pp)
   H+ [periplasm] + L-lysine [cytosol] -> H+ [cytosol] + L-lysine [periplasm]

5. L-lysine diffusion extracellular to periplasm (LYS_Ltex)
   L-lysine [extracellular space] <-> L-lysine [periplasm]

6. 1,5-Diaminopentane (cadaverine) export, periplasmatic (15DAPtpp)
   1,5-Diaminopentane [cytosol] -> 1,5-Diaminopentane [periplasm]

7. 1-hydroxy S-ibuprofen-glucuronide diffusion extracellular to periplasm (1HIBUPGLU_Stex)
   1-hydroxy S-ibuprofen-glucuronide [extracellular space] <-> 1-hydroxy S-ibuprofen-glucuronide [periplasm]

8. Glucuronate transport in via proton symport (in),1-hydroxy S-ibuprofen-glucuronide, periplasmatic (1HIBUPGLU_St2pp)
   1-hydroxy S-ibuprofen-glucuronide [periplasm] + H+ [periplasm] -> 1-hydroxy S-ibuprofen-glucuronide [cytosol] + H+ [cytosol]

9. beta-glucuronidase reaction product export,1-hydroxy S-ibuprofen, periplasmatic (1HIBUP_Stepp)
   1-hydroxy S-ibuprofen [cytosol] -> 1-hydroxy S-ibuprofen [periplasm]

10. 1-hydroxy S-ibuprofen diffusion extracellular to periplasm (1HIBUP_Stex)
   1-hydroxy S-ibuprofen [extracellular space] <-> 1-hydroxy S-ibuprofen [periplasm]

11. 1-OH-midazolam-glucuronide diffusion extracellular to periplasm (1HMDGLUCtex)
   1-OH-midazolam-glucuronide [extracellular space] <-> 1-OH-midazolam-glucuronide [periplasm]

12. Glucuronate transport in via proton symport 1-OH-midazolam-glucuronide, periplasmatic (1HMDGLUCt2pp)
   1-OH-midazolam-glucuronide [periplasm] + H+ [periplasm] -> 1-OH-midazolam-glucuronide [cytosol] + H+ [cytosol]

13. beta-glucuronidase reaction product export 1-OH-midazolam, periplasmatic (1OHMDZtepp)
   1-OH-midazolam [cytosol] -> 1-OH-midazolam [periplasm]

14. 1-OH-midazolam diffusion extracellular to periplasm (1OHMDZtex)
   1-OH-midazolam [extracellular space] <-> 1-OH-midazolam [periplasm]

15. 2-Dehydro-3-deoxy-D-gluconate diffusion extracellular to periplasm (2DDGLCNtex)
   2-Dehydro-3-deoxy-D-gluconate [extracellular space] <-> 2-Dehydro-3-deoxy-D-gluconate [periplasm]

16. 2-dehydro-3-deoxy-D-gluconate transport via proton symport, reversible, periplasmatic (DDGLCNt2rpp)
   2-Dehydro-3-deoxy-D-gluconate [periplasm] + H+ [periplasm] <-> 2-Dehydro-3-deoxy-D-gluconate [cytosol] + H+ [cytosol]

17. 2-Demethylmenaquinone 8 diffusion extracellular to periplasm (2DMMQ8tex)
   2-Demethylmenaquinone 8 [extracellular space] <-> 2-Demethylmenaquinone 8 [periplasm]

18. 2-Demethylmenaquinone 8 uptake via ABC transporter, periplasmatic (2DMMQ8abcpp)
   2-Demethylmenaquinone 8 [periplasm] + ATP [cytosol] + H2O [cytosol] -> 2-Demethylmenaquinone 8 [cytosol] + ADP [cytosol] + H+ [cytosol] + phosphate [cytosol]

19. 2-hydroxy-atorvastatin-acyl-glucuronide diffusion extracellular to periplasm (2HATVACIDGLUCtex)
   2-hydroxy-atorvastatin-acyl-glucuronide [extracellular space] <-> 2-hydroxy-atorvastatin-acyl-glucuronide [periplasm]

20. Glucuronate transport in via proton symport 2-hydroxy-atorvastatin-acyl-glucuronide, periplasmatic (2HATVACIDGLUCt2pp)
   2-hydroxy-atorvastatin-acyl-glucuronide [periplasm] + H+ [periplasm] -> 2-hydroxy-atorvastatin-acyl-glucuronide [cytosol] + H+ [cytosol]

21. beta-glucuronidase reaction product export 2-hydroxy-atorvastatin-acid / ortho-hydroxy-atorvastatin acid, periplasmatic (2HATVACIDtepp)
   2-hydroxy-atorvastatin-acid / ortho-hydroxy-atorvastatin acid [cytosol] -> 2-hydroxy-atorvastatin-acid / ortho-hydroxy-atorvastatin acid [periplasm]

22. 2-hydroxy-atorvastatin-acid / ortho-hydroxy-atorvastatin acid diffusion extracellular to periplasm (2HATVACIDtex)
   2-hydroxy-atorvastatin-acid / ortho-hydroxy-atorvastatin acid [extracellular space] <-> 2-hydroxy-atorvastatin-acid / ortho-hydroxy-atorvastatin acid [periplasm]

23. 2-hydroxy-atorvastatin-lactone-glucuronide diffusion extracellular to periplasm (2HATVLACGLUCtex)
   2-hydroxy-atorvastatin-lactone-glucuronide [extracellular space] <-> 2-hydroxy-atorvastatin-lactone-glucuronide [periplasm]

24. Glucuronate transport in via proton symport 2-hydroxy-atorvastatin-lactone-glucuronide, periplasmatic (2HATVLACGLUCt2pp)
   2-hydroxy-atorvastatin-lactone-glucuronide [periplasm] + H+ [periplasm] -> 2-hydroxy-atorvastatin-lactone-glucuronide [cytosol] + H+ [cytosol]

25. beta-glucuronidase reaction product export 2-hydroxy-atorvastatin-lactone / ortho-hydroxy-atorvastatin lactone, periplasmatic (2HATVLACtepp)
   2-hydroxy-atorvastatin-lactone / ortho-hydroxy-atorvastatin lactone [cytosol] -> 2-hydroxy-atorvastatin-lactone / ortho-hydroxy-atorvastatin lactone [periplasm]

26. 2-hydroxy-atorvastatin-lactone / ortho-hydroxy-atorvastatin lactone diffusion extracellular to periplasm (2HATVLACtex)
   2-hydroxy-atorvastatin-lactone / ortho-hydroxy-atorvastatin lactone [extracellular space] <-> 2-hydroxy-atorvastatin-lactone / ortho-hydroxy-atorvastatin lactone [periplasm]

27. 2-hydroxy S-ibuprofen-glucuronide diffusion extracellular to periplasm (2HIBUPGLU_Stex)
   2-hydroxy S-ibuprofen-glucuronide [extracellular space] <-> 2-hydroxy S-ibuprofen-glucuronide [periplasm]

28. Glucuronate transport in via proton symport (in),2-hydroxy S-ibuprofen-glucuronide, periplasmatic (2HIBUPGLU_St2pp)
   2-hydroxy S-ibuprofen-glucuronide [periplasm] + H+ [periplasm] -> 2-hydroxy S-ibuprofen-glucuronide [cytosol] + H+ [cytosol]

29. beta-glucuronidase reaction product export,2-hydroxy-S-ibuprofen, periplasmatic (2HIBUP_Stepp)
   2-hydroxy-S-ibuprofen [cytosol] -> 2-hydroxy-S-ibuprofen [periplasm]

30. 2-hydroxy-S-ibuprofen diffusion extracellular to periplasm (2HIBUP_Stex)
   2-hydroxy-S-ibuprofen [extracellular space] <-> 2-hydroxy-S-ibuprofen [periplasm]

31. 2-Hydroxyphenylacetate diffusion extracellular to periplasm (2HYOXPLACtex)
   2-Hydroxyphenylacetate [extracellular space] <-> 2-Hydroxyphenylacetate [periplasm]

32. 2-Hydroxyphenylacetate transport in via proton symport reversible, periplasmatic (2HYOXPLACt2rpp)
   2-Hydroxyphenylacetate [periplasm] + H+ [periplasm] <-> 2-Hydroxyphenylacetate [cytosol] + H+ [cytosol]

33. 2-Oxobutanoate diffusion extracellular to periplasm (2OBUTtex)
   2-Oxobutanoate [extracellular space] <-> 2-Oxobutanoate [periplasm]

34. 2-Oxobutanoate transport via proton symport, reversible, periplasmatic (2OBUTt2rpp)
   2-Oxobutanoate [periplasm] + H+ [periplasm] <-> 2-Oxobutanoate [cytosol] + H+ [cytosol]

35. 2-Hydroxy Carbamazepine Glucuronide diffusion extracellular to periplasm (2OH_CBZ_GLCtex)
   2-Hydroxy Carbamazepine Glucuronide [extracellular space] <-> 2-Hydroxy Carbamazepine Glucuronide [periplasm]

36. Glucuronate transport in via proton symport 2-Hydroxy Carbamazepine Glucuronide, periplasmatic (2OH_CBZ_GLCt2pp)
   2-Hydroxy Carbamazepine Glucuronide [periplasm] + H+ [periplasm] -> 2-Hydroxy Carbamazepine Glucuronide [cytosol] + H+ [cytosol]

37. beta-glucuronidase reaction product export 2-Hydroxycarbamazepine, periplasmatic (2OH_CBZtepp)
   2-Hydroxycarbamazepine [cytosol] -> 2-Hydroxycarbamazepine [periplasm]

38. 2-Hydroxycarbamazepine diffusion extracellular to periplasm (2OH_CBZtex)
   2-Hydroxycarbamazepine [extracellular space] <-> 2-Hydroxycarbamazepine [periplasm]

39. 2-Hydroxymetronidazole Glucuronide diffusion extracellular to periplasm (2OH_MTZ_GLCtex)
   2-Hydroxymetronidazole Glucuronide [extracellular space] <-> 2-Hydroxymetronidazole Glucuronide [periplasm]

40. Glucuronate transport in via proton symport 2-Hydroxymetronidazole Glucuronide, periplasmatic (2OH_MTZ_GLCt2pp)
   2-Hydroxymetronidazole Glucuronide [periplasm] + H+ [periplasm] -> 2-Hydroxymetronidazole Glucuronide [cytosol] + H+ [cytosol]

41. beta-glucuronidase reaction product export 2-Hydroxymetronidazole, periplasmatic (2OH_MTZtepp)
   2-Hydroxymetronidazole [cytosol] -> 2-Hydroxymetronidazole [periplasm]

42. 2-Hydroxymetronidazole diffusion extracellular to periplasm (2OH_MTZtex)
   2-Hydroxymetronidazole [extracellular space] <-> 2-Hydroxymetronidazole [periplasm]

43. L-dopa diffusion extracellular to periplasm (34DHPHEtex)
   L-dopa [extracellular space] <-> L-dopa [periplasm]

44. L-Dopa/Dopamine antiport, periplasmatic (DOPA34DHPHEtpp)
   L-dopa [periplasm] + Dopamine [cytosol] <-> L-dopa [cytosol] + Dopamine [periplasm]

45. Dopamine diffusion extracellular to periplasm (DOPAtex)
   Dopamine [extracellular space] <-> Dopamine [periplasm]

46. 3-hydroxy S-ibuprofen-glucuronide diffusion extracellular to periplasm (3HIBUPGLU_Stex)
   3-hydroxy S-ibuprofen-glucuronide [extracellular space] <-> 3-hydroxy S-ibuprofen-glucuronide [periplasm]

47. Glucuronate transport in via proton symport (in),3-hydroxy S-ibuprofen-glucuronide, periplasmatic (3HIBUPGLU_St2pp)
   3-hydroxy S-ibuprofen-glucuronide [periplasm] + H+ [periplasm] -> 3-hydroxy S-ibuprofen-glucuronide [cytosol] + H+ [cytosol]

48. beta-glucuronidase reaction product export,3-hydroxy S-ibuprofen, periplasmatic (3HIBUP_Stepp)
   3-hydroxy S-ibuprofen [cytosol] -> 3-hydroxy S-ibuprofen [periplasm]

49. 3-hydroxy S-ibuprofen diffusion extracellular to periplasm (3HIBUP_Stex)
   3-hydroxy S-ibuprofen [extracellular space] <-> 3-hydroxy S-ibuprofen [periplasm]

50. beta-glucuronidase reaction product export 3-methoxy-acetaminophen, periplasmatic (3MEACMPtepp)
   3-methoxy-acetaminophen [cytosol] -> 3-methoxy-acetaminophen [periplasm]

51. 3-methoxy-acetaminophen diffusion extracellular to periplasm (3MEACMPtex)
   3-methoxy-acetaminophen [extracellular space] <-> 3-methoxy-acetaminophen [periplasm]

52. 3-Hydroxy Carbamazepine Glucuronide diffusion extracellular to periplasm (3OH_CBZ_GLCtex)
   3-Hydroxy Carbamazepine Glucuronide [extracellular space] <-> 3-Hydroxy Carbamazepine Glucuronide [periplasm]

53. Glucuronate transport in via proton symport 3-Hydroxy Carbamazepine Glucuronide, periplasmatic (3OH_CBZ_GLCt2pp)
   3-Hydroxy Carbamazepine Glucuronide [periplasm] + H+ [periplasm] -> 3-Hydroxy Carbamazepine Glucuronide [cytosol] + H+ [cytosol]

54. beta-glucuronidase reaction product export 3-Hydroxycarbamazepine, periplasmatic (3OH_CBZtepp)
   3-Hydroxycarbamazepine [cytosol] -> 3-Hydroxycarbamazepine [periplasm]

55. 3-Hydroxycarbamazepine diffusion extracellular to periplasm (3OH_CBZtex)
   3-Hydroxycarbamazepine [extracellular space] <-> 3-Hydroxycarbamazepine [periplasm]

56. 3-Hydroxydesloratadine Glucuronide diffusion extracellular to periplasm (3OH_DLOR_GLCtex)
   3-Hydroxydesloratadine Glucuronide [extracellular space] <-> 3-Hydroxydesloratadine Glucuronide [periplasm]

57. Glucuronate transport in via proton symport 3-Hydroxydesloratadine Glucuronide, periplasmatic (3OH_DLOR_GLCt2pp)
   3-Hydroxydesloratadine Glucuronide [periplasm] + H+ [periplasm] -> 3-Hydroxydesloratadine Glucuronide [cytosol] + H+ [cytosol]

58. beta-glucuronidase reaction product export 3-Hydroxydesloratadine, periplasmatic (3OH_DLORtepp)
   3-Hydroxydesloratadine [cytosol] -> 3-Hydroxydesloratadine [periplasm]

59. 3-Hydroxydesloratadine diffusion extracellular to periplasm (3OH_DLORtex)
   3-Hydroxydesloratadine [extracellular space] <-> 3-Hydroxydesloratadine [periplasm]

60. 3-Hydroxy N-Desethylamiodarone Glucuronide (3-Hydroxy_MDEA_Glc) (M15) diffusion extracellular to periplasm (3OH_MDEA_GLCtex)
   3-Hydroxy N-Desethylamiodarone Glucuronide (3-Hydroxy_MDEA_Glc) (M15) [extracellular space] <-> 3-Hydroxy N-Desethylamiodarone Glucuronide (3-Hydroxy_MDEA_Glc) (M15) [periplasm]

61. Glucuronate transport in via proton symport 3-Hydroxy N-Desethylamiodarone Glucuronide (3-Hydroxy_MDEA_Glc) (M15), periplasmatic (3OH_MDEA_GLCt2pp)
   3-Hydroxy N-Desethylamiodarone Glucuronide (3-Hydroxy_MDEA_Glc) (M15) [periplasm] + H+ [periplasm] -> 3-Hydroxy N-Desethylamiodarone Glucuronide (3-Hydroxy_MDEA_Glc) (M15) [cytosol] + H+ [cytosol]

62. beta-glucuronidase reaction product export 3-Hydroxy N-Desethylamiodarone (3-Hydroxy_MDEA) (M8), periplasmatic (3OH_MDEAtepp)
   3-Hydroxy N-Desethylamiodarone (3-Hydroxy_MDEA) (M8) [cytosol] -> 3-Hydroxy N-Desethylamiodarone (3-Hydroxy_MDEA) (M8) [periplasm]

63. 3-Hydroxy N-Desethylamiodarone (3-Hydroxy_MDEA) (M8) diffusion extracellular to periplasm (3OH_MDEAtex)
   3-Hydroxy N-Desethylamiodarone (3-Hydroxy_MDEA) (M8) [extracellular space] <-> 3-Hydroxy N-Desethylamiodarone (3-Hydroxy_MDEA) (M8) [periplasm]

64. 3-Hydroxymorphinan O-Glucuronide diffusion extracellular to periplasm (3OH_MXN_GLCtex)
   3-Hydroxymorphinan O-Glucuronide [extracellular space] <-> 3-Hydroxymorphinan O-Glucuronide [periplasm]

65. Glucuronate transport in via proton symport 3-Hydroxymorphinan O-Glucuronide, periplasmatic (3OH_MXN_GLCt2pp)
   3-Hydroxymorphinan O-Glucuronide [periplasm] + H+ [periplasm] -> 3-Hydroxymorphinan O-Glucuronide [cytosol] + H+ [cytosol]

66. beta-glucuronidase reaction product export 3-Hydroxymorphinan, periplasmatic (3OH_MXNtepp)
   3-Hydroxymorphinan [cytosol] -> 3-Hydroxymorphinan [periplasm]

67. 3-Hydroxymorphinan diffusion extracellular to periplasm (3OH_MXNtex)
   3-Hydroxymorphinan [extracellular space] <-> 3-Hydroxymorphinan [periplasm]

68. 4-Aminobutanoate diffusion extracellular to periplasm (4ABUTtex)
   4-Aminobutanoate [extracellular space] <-> 4-Aminobutanoate [periplasm]

69. 4-aminobutyrate reversible transport in via proton symport, irreversible, periplasmatic (ABUTt2pp)
   4-Aminobutanoate [periplasm] + H+ [periplasm] -> 4-Aminobutanoate [cytosol] + H+ [cytosol]

70. 4-aminobutyrate/glutamate antiport, periplasmatic (GLUABUTt7pp)
   4-Aminobutanoate [cytosol] + L-glutamate [periplasm] <-> 4-Aminobutanoate [periplasm] + L-glutamate [cytosol]

71. 4-Aminobenzoate diffusion extracellular to periplasm (4ABZtex)
   4-Aminobenzoate [extracellular space] <-> 4-Aminobenzoate [periplasm]

72. 4-aminobenzoic acid transport via proton symport, periplasmatic (4ABZt2pp)
   4-Aminobenzoate [periplasm] + H+ [periplasm] -> 4-Aminobenzoate [cytosol] + H+ [cytosol]

73. 4-Dehydroxytempol 1-O-Glucuronide diffusion extracellular to periplasm (4DH_TPNO_1GLCtex)
   4-Dehydroxytempol 1-O-Glucuronide [extracellular space] <-> 4-Dehydroxytempol 1-O-Glucuronide [periplasm]

74. Glucuronate transport in via proton symport 4-Dehydroxytempol 1-O-Glucuronide, periplasmatic (4DH_TPNO_1GLCt2pp)
   4-Dehydroxytempol 1-O-Glucuronide [periplasm] + H+ [periplasm] -> 4-Dehydroxytempol 1-O-Glucuronide [cytosol] + H+ [cytosol]

75. beta-glucuronidase reaction product export 4-Dehydroxytempol, periplasmatic (4DH_TPNOtepp)
   4-Dehydroxytempol [cytosol] -> 4-Dehydroxytempol [periplasm]

76. 4-Dehydroxytempol diffusion extracellular to periplasm (4DH_TPNOtex)
   4-Dehydroxytempol [extracellular space] <-> 4-Dehydroxytempol [periplasm]

77. 4-OH-midazolam-glucuronide diffusion extracellular to periplasm (4HMDGLUCtex)
   4-OH-midazolam-glucuronide [extracellular space] <-> 4-OH-midazolam-glucuronide [periplasm]

78. Glucuronate transport in via proton symport 4-OH-midazolam-glucuronide, periplasmatic (4HMDGLUCt2pp)
   4-OH-midazolam-glucuronide [periplasm] + H+ [periplasm] -> 4-OH-midazolam-glucuronide [cytosol] + H+ [cytosol]

79. beta-glucuronidase reaction product export 4-OH-midazolam, periplasmatic (4OHMDZtepp)
   4-OH-midazolam [cytosol] -> 4-OH-midazolam [periplasm]

80. 4-OH-midazolam diffusion extracellular to periplasm (4OHMDZtex)
   4-OH-midazolam [extracellular space] <-> 4-OH-midazolam [periplasm]

81. 4-Hydroxydiclofenac Glucuronide diffusion extracellular to periplasm (4OH_DCF_GLCtex)
   4-Hydroxydiclofenac Glucuronide [extracellular space] <-> 4-Hydroxydiclofenac Glucuronide [periplasm]

82. Glucuronate transport in via proton symport 4-Hydroxydiclofenac Glucuronide, periplasmatic (4OH_DCF_GLCt2pp)
   4-Hydroxydiclofenac Glucuronide [periplasm] + H+ [periplasm] -> 4-Hydroxydiclofenac Glucuronide [cytosol] + H+ [cytosol]

83. beta-glucuronidase reaction product export 4-Hydroxydiclofenac, periplasmatic (4OH_DCFtepp)
   4-Hydroxydiclofenac [cytosol] -> 4-Hydroxydiclofenac [periplasm]

84. 4-Hydroxydiclofenac diffusion extracellular to periplasm (4OH_DCFtex)
   4-Hydroxydiclofenac [extracellular space] <-> 4-Hydroxydiclofenac [periplasm]

85. 4-Hydroxybenzyl Ketoprofen Glucuronide diffusion extracellular to periplasm (4OH_KP_GLCtex)
   4-Hydroxybenzyl Ketoprofen Glucuronide [extracellular space] <-> 4-Hydroxybenzyl Ketoprofen Glucuronide [periplasm]

86. Glucuronate transport in via proton symport 4-Hydroxybenzyl Ketoprofen Glucuronide, periplasmatic (4OH_KP_GLCt2pp)
   4-Hydroxybenzyl Ketoprofen Glucuronide [periplasm] + H+ [periplasm] -> 4-Hydroxybenzyl Ketoprofen Glucuronide [cytosol] + H+ [cytosol]

87. beta-glucuronidase reaction product export 4-Hydroxybenzyl Ketoprofen, periplasmatic (4OH_KPtepp)
   4-Hydroxybenzyl Ketoprofen [cytosol] -> 4-Hydroxybenzyl Ketoprofen [periplasm]

88. 4-Hydroxybenzyl Ketoprofen diffusion extracellular to periplasm (4OH_KPtex)
   4-Hydroxybenzyl Ketoprofen [extracellular space] <-> 4-Hydroxybenzyl Ketoprofen [periplasm]

89. 4-Hydroxy Levamisole Glucuronide diffusion extracellular to periplasm (4OH_LEVOLE_GLCtex)
   4-Hydroxy Levamisole Glucuronide [extracellular space] <-> 4-Hydroxy Levamisole Glucuronide [periplasm]

90. Glucuronate transport in via proton symport 4-Hydroxy Levamisole Glucuronide, periplasmatic (4OH_LEVOLE_GLCt2pp)
   4-Hydroxy Levamisole Glucuronide [periplasm] + H+ [periplasm] -> 4-Hydroxy Levamisole Glucuronide [cytosol] + H+ [cytosol]

91. beta-glucuronidase reaction product export 4-Hydroxy Levamisole (M1), periplasmatic (4OH_LEVOLEtepp)
   4-Hydroxy Levamisole (M1) [cytosol] -> 4-Hydroxy Levamisole (M1) [periplasm]

92. 4-Hydroxy Levamisole (M1) diffusion extracellular to periplasm (4OH_LEVOLEtex)
   4-Hydroxy Levamisole (M1) [extracellular space] <-> 4-Hydroxy Levamisole (M1) [periplasm]

93. 4-Hydroxymethamphetamine Glucuronide diffusion extracellular to periplasm (4OH_METH_GLCtex)
   4-Hydroxymethamphetamine Glucuronide [extracellular space] <-> 4-Hydroxymethamphetamine Glucuronide [periplasm]

94. Glucuronate transport in via proton symport 4-Hydroxymethamphetamine Glucuronide, periplasmatic (4OH_METH_GLCt2pp)
   4-Hydroxymethamphetamine Glucuronide [periplasm] + H+ [periplasm] -> 4-Hydroxymethamphetamine Glucuronide [cytosol] + H+ [cytosol]

95. beta-glucuronidase reaction product export 4-Hydroxymethamphetamine, periplasmatic (4OH_METHtepp)
   4-Hydroxymethamphetamine [cytosol] -> 4-Hydroxymethamphetamine [periplasm]

96. 4-Hydroxymethamphetamine diffusion extracellular to periplasm (4OH_METHtex)
   4-Hydroxymethamphetamine [extracellular space] <-> 4-Hydroxymethamphetamine [periplasm]

97. 4-Hydroxypropranolol Glucuronide diffusion extracellular to periplasm (4OH_PROPL_GLCtex)
   4-Hydroxypropranolol Glucuronide [extracellular space] <-> 4-Hydroxypropranolol Glucuronide [periplasm]

98. Glucuronate transport in via proton symport 4-Hydroxypropranolol Glucuronide, periplasmatic (4OH_PROPL_GLCt2pp)
   4-Hydroxypropranolol Glucuronide [periplasm] + H+ [periplasm] -> 4-Hydroxypropranolol Glucuronide [cytosol] + H+ [cytosol]

99. beta-glucuronidase reaction product export 4-Hydroxypropanolol, periplasmatic (4OH_PROPLtepp)
   4-Hydroxypropanolol [cytosol] -> 4-Hydroxypropanolol [periplasm]

100. 4-Hydroxypropanolol diffusion extracellular to periplasm (4OH_PROPLtex)
   4-Hydroxypropanolol [extracellular space] <-> 4-Hydroxypropanolol [periplasm]

101. 4-Hydroxy Triazolam Glucuronide diffusion extracellular to periplasm (4OH_TRZ_GLCtex)
   4-Hydroxy Triazolam Glucuronide [extracellular space] <-> 4-Hydroxy Triazolam Glucuronide [periplasm]

102. Glucuronate transport in via proton symport 4-Hydroxy Triazolam Glucuronide, periplasmatic (4OH_TRZ_GLCt2pp)
   4-Hydroxy Triazolam Glucuronide [periplasm] + H+ [periplasm] -> 4-Hydroxy Triazolam Glucuronide [cytosol] + H+ [cytosol]

103. beta-glucuronidase reaction product export 4-Hydroxytriazolam, periplasmatic (4OH_TRZtepp)
   4-Hydroxytriazolam [cytosol] -> 4-Hydroxytriazolam [periplasm]

104. 4-Hydroxytriazolam diffusion extracellular to periplasm (4OH_TRZtex)
   4-Hydroxytriazolam [extracellular space] <-> 4-Hydroxytriazolam [periplasm]

105. 4-Hydroxyvoriconazole Glucuronide diffusion extracellular to periplasm (4OH_VCZ_GLCtex)
   4-Hydroxyvoriconazole Glucuronide [extracellular space] <-> 4-Hydroxyvoriconazole Glucuronide [periplasm]

106. Glucuronate transport in via proton symport 4-Hydroxyvoriconazole Glucuronide, periplasmatic (4OH_VCZ_GLCt2pp)
   4-Hydroxyvoriconazole Glucuronide [periplasm] + H+ [periplasm] -> 4-Hydroxyvoriconazole Glucuronide [cytosol] + H+ [cytosol]

107. beta-glucuronidase reaction product export 4-Hydroxyvoriconazole, periplasmatic (4OH_VCZtepp)
   4-Hydroxyvoriconazole [cytosol] -> 4-Hydroxyvoriconazole [periplasm]

108. 4-Hydroxyvoriconazole diffusion extracellular to periplasm (4OH_VCZtex)
   4-Hydroxyvoriconazole [extracellular space] <-> 4-Hydroxyvoriconazole [periplasm]

109. 5-aminosalicylic acid (Mesalamine) diffusion extracellular to periplasm (5ASAtex)
   5-Aminosalicylic Acid (Mesalamine) [extracellular space] <-> 5-Aminosalicylic Acid (Mesalamine) [periplasm]

110. 5-aminosalicylic acid permease, periplasmatic (5ASAppp)
   5-Aminosalicylic Acid (Mesalamine) [periplasm] <-> 5-Aminosalicylic Acid (Mesalamine) [cytosol]

111. 5-Fluorouracil diffusion extracellular to periplasm (5FURAtex)
   5-Fluorouracil [extracellular space] <-> 5-Fluorouracil [periplasm]

112. 5-Fluorouracil transport via Faciliated Diffusion, periplasmatic (5FURAtpp)
   5-Fluorouracil [periplasm] <-> 5-Fluorouracil [cytosol]

113. 5-Methyltetrahydrofolate diffusion extracellular to periplasm (5MTHFtex)
   5-Methyltetrahydrofolate [extracellular space] <-> 5-Methyltetrahydrofolate [periplasm]

114. 5-hydroxy-fluvastatin-glucuronide diffusion extracellular to periplasm (5OHFVSGLUtex)
   5-hydroxy-fluvastatin-glucuronide [extracellular space] <-> 5-hydroxy-fluvastatin-glucuronide [periplasm]

115. Glucuronate transport in via proton symport 5-hydroxy-fluvastatin-glucuronide, periplasmatic (5OHFVSGLUt2pp)
   5-hydroxy-fluvastatin-glucuronide [periplasm] + H+ [periplasm] -> 5-hydroxy-fluvastatin-glucuronide [cytosol] + H+ [cytosol]

116. beta-glucuronidase reaction product export 5-hydroxy-fluvastatin, periplasmatic (5OHFVStepp)
   5-hydroxy-fluvastatin [cytosol] -> 5-hydroxy-fluvastatin [periplasm]

117. 5-hydroxy-fluvastatin diffusion extracellular to periplasm (5OHFVStex)
   5-hydroxy-fluvastatin [extracellular space] <-> 5-hydroxy-fluvastatin [periplasm]

118. 5-Hydroxy-Sulfapyridine-O-Glucuronide diffusion extracellular to periplasm (5OH_SULFP_GLCtex)
   5-Hydroxy-Sulfapyridine-O-Glucuronide [extracellular space] <-> 5-Hydroxy-Sulfapyridine-O-Glucuronide [periplasm]

119. Glucuronate transport in via proton symport 5-Hydroxy-Sulfapyridine-O-Glucuronide, periplasmatic (5OH_SULFP_GLCt2pp)
   5-Hydroxy-Sulfapyridine-O-Glucuronide [periplasm] + H+ [periplasm] -> 5-Hydroxy-Sulfapyridine-O-Glucuronide [cytosol] + H+ [cytosol]

120. beta-glucuronidase reaction product export 5-Hydroxy-Sulfapyridine, periplasmatic (5OH_SULFPtepp)
   5-Hydroxy-Sulfapyridine [cytosol] -> 5-Hydroxy-Sulfapyridine [periplasm]

121. 5-Hydroxy-Sulfapyridine diffusion extracellular to periplasm (5OH_SULFPtex)
   5-Hydroxy-Sulfapyridine [extracellular space] <-> 5-Hydroxy-Sulfapyridine [periplasm]

122. 6-beta-OH-gliclazide-glucuronide diffusion extracellular to periplasm (6BHGLZGLCtex)
   6-beta-OH-gliclazide-glucuronide [extracellular space] <-> 6-beta-OH-gliclazide-glucuronide [periplasm]

123. Glucuronate transport in via proton symport 6-beta-OH-gliclazide-glucuronide, periplasmatic (6BHGLZGLCt2pp)
   6-beta-OH-gliclazide-glucuronide [periplasm] + H+ [periplasm] -> 6-beta-OH-gliclazide-glucuronide [cytosol] + H+ [cytosol]

124. beta-glucuronidase reaction product export 6-beta-OH-gliclazide, periplasmatic (6BHGLZtepp)
   6-beta-OH-gliclazide [cytosol] -> 6-beta-OH-gliclazide [periplasm]

125. 6-beta-OH-gliclazide diffusion extracellular to periplasm (6BHGLZtex)
   6-beta-OH-gliclazide [extracellular space] <-> 6-beta-OH-gliclazide [periplasm]

126. 6-hydroxy-fluvastatin-glucuronide diffusion extracellular to periplasm (6OHFVSGLUtex)
   6-hydroxy-fluvastatin-glucuronide [extracellular space] <-> 6-hydroxy-fluvastatin-glucuronide [periplasm]

127. Glucuronate transport in via proton symport 6-hydroxy-fluvastatin-glucuronide, periplasmatic (6OHFVSGLUt2pp)
   6-hydroxy-fluvastatin-glucuronide [periplasm] + H+ [periplasm] -> 6-hydroxy-fluvastatin-glucuronide [cytosol] + H+ [cytosol]

128. beta-glucuronidase reaction product export 6-hydroxy-fluvastatin, periplasmatic (6OHFVStepp)
   6-hydroxy-fluvastatin [cytosol] -> 6-hydroxy-fluvastatin [periplasm]

129. 6-hydroxy-fluvastatin diffusion extracellular to periplasm (6OHFVStex)
   6-hydroxy-fluvastatin [extracellular space] <-> 6-hydroxy-fluvastatin [periplasm]

130. 7-Aminoclonazepam diffusion extracellular to periplasm (7A_CZPtex)
   7-Aminoclonazepam [extracellular space] <-> 7-Aminoclonazepam [periplasm]

131. 7-beta-OH-gliclazide-glucuronide diffusion extracellular to periplasm (7BHGLZGLCtex)
   7-beta-OH-gliclazide-glucuronide [extracellular space] <-> 7-beta-OH-gliclazide-glucuronide [periplasm]

132. Glucuronate transport in via proton symport (in),7-beta-OH-gliclazide-glucuronide, periplasmatic (7BHGLZGLCt2pp)
   7-beta-OH-gliclazide-glucuronide [periplasm] + H+ [periplasm] -> 7-beta-OH-gliclazide-glucuronide [cytosol] + H+ [cytosol]

133. beta-glucuronidase reaction product export,7-beta-OH-gliclazide, periplasmatic (7BHGLZtepp)
   7-beta-OH-gliclazide [cytosol] -> 7-beta-OH-gliclazide [periplasm]

134. 7-beta-OH-gliclazide diffusion extracellular to periplasm (7BHGLZtex)
   7-beta-OH-gliclazide [extracellular space] <-> 7-beta-OH-gliclazide [periplasm]

135. 7-Dehydrochenodeoxycholate diffusion extracellular to periplasm (7DHCDCHOLtex)
   7-Dehydrochenodeoxycholate [extracellular space] <-> 7-Dehydrochenodeoxycholate [periplasm]

136. 3alpha,12alpha-Dihydroxy-7-oxo-5beta-cholanate diffusion extracellular to periplasm (7OCHOLATEtex)
   3alpha,12alpha-Dihydroxy-7-oxo-5beta-cholanate [extracellular space] <-> 3alpha,12alpha-Dihydroxy-7-oxo-5beta-cholanate [periplasm]

137. Bile acid transport, 7-Dehydrocholate, periplasmatic (BIACt4pp)
   3alpha,12alpha-Dihydroxy-7-oxo-5beta-cholanate [periplasm] + H+ [periplasm] <-> 3alpha,12alpha-Dihydroxy-7-oxo-5beta-cholanate [cytosol] + H+ [cytosol]

138. 7-hydroxy-Efavirenz Glucuronide diffusion extracellular to periplasm (7OH_EFV_GLCtex)
   7-hydroxy-Efavirenz Glucuronide [extracellular space] <-> 7-hydroxy-Efavirenz Glucuronide [periplasm]

139. Glucuronate transport in via proton symport 7-hydroxy-Efavirenz Glucuronide, periplasmatic (7OH_EFV_GLCt2pp)
   7-hydroxy-Efavirenz Glucuronide [periplasm] + H+ [periplasm] -> 7-hydroxy-Efavirenz Glucuronide [cytosol] + H+ [cytosol]

140. beta-glucuronidase reaction product export 7-hydroxy-Efavirenz, periplasmatic (7OH_EFVtepp)
   7-hydroxy-Efavirenz [cytosol] -> 7-hydroxy-Efavirenz [periplasm]

141. 7-hydroxy-Efavirenz diffusion extracellular to periplasm (7OH_EFVtex)
   7-hydroxy-Efavirenz [extracellular space] <-> 7-hydroxy-Efavirenz [periplasm]

142. 8,14-Dihydroxyefavirenz Glucuronide diffusion extracellular to periplasm (814DIOH_EFV_GLCtex)
   8,14-Dihydroxyefavirenz Glucuronide [extracellular space] <-> 8,14-Dihydroxyefavirenz Glucuronide [periplasm]

143. Glucuronate transport in via proton symport 8 14-Dihydroxyefavirenz Glucuronide, periplasmatic (814DIOH_EFV_GLCt2pp)
   8,14-Dihydroxyefavirenz Glucuronide [periplasm] + H+ [periplasm] -> 8,14-Dihydroxyefavirenz Glucuronide [cytosol] + H+ [cytosol]

144. beta-glucuronidase reaction product export 8 14-Dihydroxyefavirenz, periplasmatic (814DIOH_EFVtepp)
   8,14-Dihydroxyefavirenz [cytosol] -> 8,14-Dihydroxyefavirenz [periplasm]

145. 8,14-Dihydroxyefavirenz diffusion extracellular to periplasm (814DIOH_EFVtex)
   8,14-Dihydroxyefavirenz [extracellular space] <-> 8,14-Dihydroxyefavirenz [periplasm]

146. 8-hydroxy-Efavirenz Glucuronide diffusion extracellular to periplasm (8OH_EFV_GLCtex)
   8-hydroxy-Efavirenz Glucuronide [extracellular space] <-> 8-hydroxy-Efavirenz Glucuronide [periplasm]

147. Glucuronate transport in via proton symport 8-hydroxy-Efavirenz Glucuronide, periplasmatic (8OH_EFV_GLCt2pp)
   8-hydroxy-Efavirenz Glucuronide [periplasm] + H+ [periplasm] -> 8-hydroxy-Efavirenz Glucuronide [cytosol] + H+ [cytosol]

148. beta-glucuronidase reaction product export 8-hydroxy-Efavirenz, periplasmatic (8OH_EFVtepp)
   8-hydroxy-Efavirenz [cytosol] -> 8-hydroxy-Efavirenz [periplasm]

149. 8-hydroxy-Efavirenz diffusion extracellular to periplasm (8OH_EFVtex)
   8-hydroxy-Efavirenz [extracellular space] <-> 8-hydroxy-Efavirenz [periplasm]

150. N-Acetyl-5-Aminosalicylic Acid permease, periplasmatic (AC5ASAppp)
   N-Acetyl-5-Aminosalicylic Acid [cytosol] <-> N-Acetyl-5-Aminosalicylic Acid [periplasm]

151. N-Acetyl-5-Aminosalicylic Acid diffusion extracellular to periplasm (AC5ASAtex)
   N-Acetyl-5-Aminosalicylic Acid [extracellular space] <-> N-Acetyl-5-Aminosalicylic Acid [periplasm]

152. acetoacetate diffusion extracellular to periplasm (ACACtex)
   Acetoacetate [extracellular space] <-> Acetoacetate [periplasm]

153. Acetoacetate Transport via Proton Symport, periplasmatic (ACACt2pp)
   Acetoacetate [periplasm] + H+ [periplasm] <-> Acetoacetate [cytosol] + H+ [cytosol]

154. acetaldehyde diffusion extracellular to periplasm (ACALDtex)
   Acetaldehyde [extracellular space] <-> Acetaldehyde [periplasm]

155. Acetaldehyde Reversible Transport, periplasmatic (ACALDtpp)
   Acetaldehyde [periplasm] <-> Acetaldehyde [cytosol]

156. N-acetyl-D-glucosamine diffusion extracellular to periplasm (ACGAMtex)
   N-acetyl-D-glucosamine [extracellular space] <-> N-acetyl-D-glucosamine [periplasm]

157. N-Acetyl-D-glucosamine transport via PEP:Pyr PTS, periplasmatic (ACGAptspp)
   N-acetyl-D-glucosamine [periplasm] + Phosphoenolpyruvate [cytosol] -> N-acetyl-D-glucosamine 6-phosphate(2-) [cytosol] + Pyruvate [cytosol]

158. N-Acetylisoniazid permease, periplasmatic (ACISNZDppp)
   N-Acetylisoniazid [cytosol] <-> N-Acetylisoniazid [periplasm]

159. N-Acetylisoniazid diffusion extracellular to periplasm (ACISNZDtex)
   N-Acetylisoniazid [extracellular space] <-> N-Acetylisoniazid [periplasm]

160. Acetaminophen glucuronide diffusion extracellular to periplasm (ACMPGLUtex)
   Acetaminophen glucuronide [extracellular space] <-> Acetaminophen glucuronide [periplasm]

161. Glucuronate transport in via proton symport Acetaminophen glucuronide, periplasmatic (ACMPGLUt2pp)
   Acetaminophen glucuronide [periplasm] + H+ [periplasm] -> Acetaminophen glucuronide [cytosol] + H+ [cytosol]

162. Acetaminophen Glucuronide diffusion extracellular to periplasm (ACMP_GLCtex)
   Acetaminophen Glucuronide [extracellular space] <-> Acetaminophen Glucuronide [periplasm]

163. Glucuronate transport in via proton symport Acetaminophen Glucuronide, periplasmatic (ACMP_GLCt2pp)
   Acetaminophen Glucuronide [periplasm] + H+ [periplasm] -> Acetaminophen Glucuronide [cytosol] + H+ [cytosol]

164. beta-glucuronidase reaction product export Acetaminophen, periplasmatic (ACMPtepp)
   acetaminophen/ paracetamol [cytosol] -> acetaminophen/ paracetamol [periplasm]

165. acetaminophen/ paracetamol diffusion extracellular to periplasm (ACMPtex)
   acetaminophen/ paracetamol [extracellular space] <-> acetaminophen/ paracetamol [periplasm]

166. Acetyl 4-Aminobenzoylglycine Glucuronide diffusion extracellular to periplasm (AC_AMN_B_GLY_GLCtex)
   Acetyl 4-Aminobenzoylglycine Glucuronide [extracellular space] <-> Acetyl 4-Aminobenzoylglycine Glucuronide [periplasm]

167. Glucuronate transport in via proton symport Acetyl 4-Aminobenzoylglycine Glucuronide, periplasmatic (AC_AMN_B_GLY_GLCt2pp)
   Acetyl 4-Aminobenzoylglycine Glucuronide [periplasm] + H+ [periplasm] -> Acetyl 4-Aminobenzoylglycine Glucuronide [cytosol] + H+ [cytosol]

168. beta-glucuronidase reaction product export Acetyl 4-Aminobenzoylglycine, periplasmatic (AC_AMN_B_GLYtepp)
   Acetyl 4-Aminobenzoylglycine [cytosol] -> Acetyl 4-Aminobenzoylglycine [periplasm]

169. Acetyl 4-Aminobenzoylglycine diffusion extracellular to periplasm (AC_AMN_B_GLYtex)
   Acetyl 4-Aminobenzoylglycine [extracellular space] <-> Acetyl 4-Aminobenzoylglycine [periplasm]

170. acetate diffusion extracellular to periplasm (ACtex)
   Acetate [extracellular space] <-> Acetate [periplasm]

171. acetate transporter, periplasmatic (ACtrpp)
   Acetate [periplasm] <-> Acetate [cytosol]

172. Adenosine diffusion extracellular to periplasm (ADNtex)
   Adenosine [extracellular space] <-> Adenosine [periplasm]

173. Adenosine Transport Cnt3, periplasmatic (ADNCNT3tcpp)
   Adenosine [periplasm] + H+ [periplasm] <-> Adenosine [cytosol] + H+ [cytosol]

174. Adenosylcobalamin diffusion extracellular to periplasm (ADOCBLtex)
   Adenosylcobalamin [extracellular space] <-> Adenosylcobalamin [periplasm]

175. Adenosylcobalamin transport via ABC system, periplasmatic (ADOCBLabcpp)
   Adenosylcobalamin [periplasm] + ATP [cytosol] + H2O [cytosol] -> Adenosylcobalamin [cytosol] + ADP [cytosol] + H+ [cytosol] + phosphate [cytosol]

176. Release of B12 by SIMPle Diffusion, periplasmatic (CBLTDepp)
   Adenosylcobalamin [cytosol] -> Adenosylcobalamin [periplasm]

177. 2-Oxoglutarate diffusion extracellular to periplasm (AKGtex)
   2-Oxoglutarate [extracellular space] <-> 2-Oxoglutarate [periplasm]